Phenylpropanoid biosynthesis in Escherichia coli G58 1
Subsystem of AGORA2 Escherichia coli G58 1, a genome-scale metabolic model of Escherichia coli G58 1, version 2.01. It holds 4 reactions and 2 genes.

1. Coniferyl aldehyde:NADP oxidoreductase (CALDHOR)
   Coniferaldehyde + H2O + NADP+ <=> Ferulate + 2 H+ + NADPH  (cytosol)
   Genes: BE95_RS15150 or WP_001299679.1

2. Coniferyl aldehyde:NAD oxidoreductase (CALDOR)
   Coniferaldehyde + H2O + NAD+ <=> Ferulate + 2 H+ + NADH  (cytosol)
   Genes: BE95_RS15150 or WP_001299679.1

3. sinapoyl aldehyde:NADP oxidoreductase (SALDOR)
   H2O + NADP+ + Sinapaldehyde <=> 2 H+ + NADPH + Sinapate  (cytosol)
   Genes: WP_001299679.1 or BE95_RS15150

4. sinapoyl aldehyde:NAD oxidoreductase (SPLALDOR)
   H2O + NAD+ + Sinapaldehyde <=> 2 H+ + NADH + Sinapate  (cytosol)
   Genes: WP_001299679.1 or BE95_RS15150

Genes: BE95_RS15150, WP_001299679.1